Transport, Mitochondrial in Saccharomyces cerevisiae S288C
Subsystem of Saccharomyces cerevisiae S288c (NBISweden/workshop_omics_integration), a genome-scale metabolic model of Saccharomyces cerevisiae S288C. It holds 121 reactions and 21 genes.

- 2-Dehydro-3-deoxy-D-arabino-heptonate 7-phosphate [cytosol] <=> 2-Dehydro-3-deoxy-D-arabino-heptonate 7-phosphate [mitochondria]. 2 Dehydro 3 deoxy D arabino heptonate7 phohsphate mitochondrial transport via diffusion, no gene assigned.
- 2-Dehydropantoate [cytosol] <=> 2-Dehydropantoate [mitochondria]. 2 Dehydropantoate mitochondrial transport, no gene assigned.
- 2 methylbutyraldehyde [cytosol] <=> 2 methylbutyraldehyde [mitochondria]. 2 Methylbutanal transport  mitochondrial, no gene assigned.
- 2 methyl 1 butanol [cytosol] <=> 2 methyl 1 butanol [mitochondria]. 2 methyl 1 butanol transport  mitochondrial, no gene assigned.
- 2 methylpropanal [cytosol] <=> 2 methylpropanal [mitochondria]. 2 methylpropanal transport  mitochondrial, no gene assigned.
- 2-Oxobutanoate [cytosol] <=> 2-Oxobutanoate [mitochondria]. 2obut transporter  mitochondrial, no gene assigned.
- 2 Oxoadipate [mitochondria] => 2 Oxoadipate [cytosol]. 2 oxoadipate transport out of mitochondria via diffusion, no gene assigned.
- 2 phenylethanol [mitochondria] <=> 2 phenylethanol [cytosol]. 2 phenylethanol reversible transport  mitochondrial, no gene assigned.
- 3-(4-Hydroxyphenyl)pyruvate [cytosol] + H+ [cytosol] <=> 3-(4-Hydroxyphenyl)pyruvate [mitochondria] + H+ [mitochondria]. 3  4 hydroxyphenyl pyruvate mitochondrial transport via proton symport, no gene assigned.
- 3-Carboxy-3-hydroxy-4-methylpentanoate [cytosol] <=> 3-Carboxy-3-hydroxy-4-methylpentanoate [mitochondria]. 2 Isopropylmalate transport  diffusion  mitochondrial, no gene assigned.
- 3-Carboxy-4-methyl-2-oxopentanoate [cytosol] <=> 3-Carboxy-4-methyl-2-oxopentanoate [mitochondria]. 3 Carboxy 4 methyl 2 oxopentanoate transport  diffusion  mitochondrial, no gene assigned.
- 3 Hexaprenyl 4 5 dihydroxybenzoate [cytosol] <=> 3 Hexaprenyl 4 5 dihydroxybenzoate [mitochondria]. 3 Hexaprenyl 4 5 dihydroxybenzoate transport  mitochondrial, no gene assigned.
- 3 Methylbutanal [cytosol] <=> 3 Methylbutanal [mitochondria]. 3 methylbutanal transport  mitochondrial, no gene assigned.
- 3-Methyl-2-oxobutanoate [cytosol] <=> 3-Methyl-2-oxobutanoate [mitochondria]. 3 methyl 2 oxobutanoate transport  diffusion  mitochondrial, no gene assigned.
- (S)-3-Methyl-2-oxopentanoate [cytosol] <=> (S)-3-Methyl-2-oxopentanoate [mitochondria]. 3 Methyl 2 oxopentanoate transport  diffusion  mitochondrial, no gene assigned.
- 3 Hexaprenyl 4 hydroxybenzoate [cytosol] <=> 3 Hexaprenyl 4 hydroxybenzoate [mitochondria]. 3 Octaprenyl 4 hydroxybenzoate mitochondrial transport, no gene assigned.
- 4-Aminobutanal [cytosol] <=> 4-Aminobutanal [mitochondria]. 4 aminobutanal mitochondrial transport via diffusion, no gene assigned.
- 4-Aminobutanoate [cytosol] <=> 4-Aminobutanoate [mitochondria]. 4 aminobutanoate mitochondrial transport via diffusion, no gene assigned.
- 4-Aminobenzoate [cytosol] <=> 4-Aminobenzoate [mitochondria]. 4 Aminobenzoate mitochondrial transport via diffusion, no gene assigned.
- 4 Hydroxy 2 oxoglutarate [cytosol] <=> 4 Hydroxy 2 oxoglutarate [mitochondria]. 4 hydroxy 2 oxoglutarate mitochondrial transport via diffusion, no gene assigned.
- 4-Hydroxybenzoate [cytosol] <=> 4-Hydroxybenzoate [mitochondria]. 4 Hydroxybenzoate mitochondrial transport, no gene assigned.
- Trans 4 Hydroxy L proline [cytosol] <=> Trans 4 Hydroxy L proline [mitochondria]. Trans 4 hydroxy L proline mitochondrial transport via diffusion, no gene assigned.
- 5-Amino-4-oxopentanoate [cytosol] <=> 5-Amino-4-oxopentanoate [mitochondria]. 5 Aminolevulinate mitochondrial transport, no gene assigned.
- Acetaldehyde [mitochondria] <=> Acetaldehyde [cytosol]. Acetaldehyde mitochondrial diffusion, no gene assigned.
- O Acetylcarnitine [cytosol] => O Acetylcarnitine [mitochondria]. O acetylcarnintine transport into mitochondria via diffusion, no gene assigned.
- Acetate [cytosol] <=> Acetate [mitochondria]. Acetate transport  mitochondrial, no gene assigned.
- Adenine [cytosol] <=> Adenine [mitochondria]. Adenine reversible transport  mitochondria, no gene assigned.
- S-Adenosyl-L-homocysteine [cytosol] <=> S-Adenosyl-L-homocysteine [mitochondria]. S adenosyl L homocysteine reversible transport  mitochondrial, no gene assigned.
- L-Alanine [mitochondria] => L-Alanine [cytosol]. Alanine transport from mitochondia to cytoplasm, no gene assigned.
- S-Adenosyl-L-methionine [cytosol] <=> S-Adenosyl-L-methionine [mitochondria]. S Adenosyl L methionine reversible transport  mitochondrial, encoded by PET8 [YNL003C].
- L-Arginine [cytosol] + H+ [cytosol] <=> L-Arginine [mitochondria] + H+ [mitochondria]. Arginine mitochondrial transport via proton symport, no gene assigned.
- L-Asparagine [cytosol] + H+ [cytosol] <=> L-Asparagine [mitochondria] + H+ [mitochondria]. Asparagine mitochondrial transport via proton transport, no gene assigned.
- ADP [cytosol] + ATP [mitochondria] + H+ [cytosol] => ADP [mitochondria] + ATP [cytosol] + H+ [mitochondria]. ADPATP transporter  mitochondrial, encoded by PET9 [YBL030C] or AAC3 [YBR085W] or AAC1 [YMR056C].
- Citrate [cytosol] + Phosphoenolpyruvate [mitochondria] <=> Citrate [mitochondria] + Phosphoenolpyruvate [cytosol]. Citrate transport  mitochondrial, encoded by CTP1 [YBR291C].
- Citrate [cytosol] + L-Malate [mitochondria] <=> Citrate [mitochondria] + L-Malate [cytosol]. Citrate transport  mitochondrial, encoded by CTP1 [YBR291C] or unknown gene.
- Citrate [cytosol] + Isocitrate [mitochondria] <=> Citrate [mitochondria] + Isocitrate [cytosol]. Citrate transport  mitochondrial, encoded by CTP1 [YBR291C].
- L-Malate [cytosol] + Phosphate [mitochondria] <=> L-Malate [mitochondria] + Phosphate [cytosol]. Malate transport  mitochondrial, encoded by DIC1 [YLR348C].
- CO2 [cytosol] <=> CO2 [mitochondria]. CO2 transport  diffusion   mitochondrial, no gene assigned.
- CoA [cytosol] => CoA [mitochondria]. CoA transporter  mitochondrial   irreversible, encoded by LEU5 [YHR002W].
- O Acetylcarnitine [cytosol] + L-Carnitine [mitochondria] => O Acetylcarnitine [mitochondria] + L-Carnitine [cytosol]. Carnithine acetylcarnithine carrier  mitochondrial, encoded by CRC1 [YOR100C].
- L-Carnitine [mitochondria] => L-Carnitine [cytosol]. L carnitine transport out of mitochondria via diffusion, no gene assigned.
- CMP [mitochondria] + CTP [cytosol] + 2 H+ [cytosol] => CMP [cytosol] + CTP [mitochondria] + 2 H+ [mitochondria]. CTPCMP antiport, encoded by RIM2 [YBR192W].
- Dihydroxyacetone phosphate [mitochondria] => Dihydroxyacetone phosphate [cytosol]. Dihydroxyacetone phosphate transport  mitochondrial, no gene assigned.
- 7,8-Dihydrofolate [cytosol] <=> 7,8-Dihydrofolate [mitochondria]. Dihydrofolate reversible mitochondrial transport, no gene assigned.
- Dihydroneopterin [cytosol] <=> Dihydroneopterin [mitochondria]. Dhnpt mitochondrial transport (EC 5.1.99.), no gene assigned.
- Dihydropteroate [cytosol] <=> Dihydropteroate [mitochondria]. Dihydropteroate mitochondrial transport via diffusion, no gene assigned.
- H+ [cytosol] + D-Lactate [cytosol] <=> H+ [mitochondria] + D-Lactate [mitochondria]. D lactate transport  mitochondrial, no gene assigned.
- D-Lactate [cytosol] + Pyruvate [mitochondria] <=> D-Lactate [mitochondria] + Pyruvate [cytosol]. D lactatepyruvate antiport  mitochondrial, no gene assigned.
- H+ [cytosol] + Pyruvate [cytosol] <=> H+ [mitochondria] + Pyruvate [mitochondria]. Pyruvate mitochondrial transport via proton symport, no gene assigned.
- L erythro 4 Hydroxyglutamate [cytosol] <=> L erythro 4 Hydroxyglutamate [mitochondria]. L erythro 4 hydroxyglutamate mitochondrial transport via diffusion, no gene assigned.
- D-Erythrose 4-phosphate [cytosol] <=> D-Erythrose 4-phosphate [mitochondria]. D erythrose 4 phosphate mtiochondrial transport via diffusion, no gene assigned.
- Ethanol [cytosol] <=> Ethanol [mitochondria]. Ethanol transport to mitochondria  diffusion, no gene assigned.
- Dodecanoyl-ACP (n-C12:0ACP) [mitochondria] => Dodecanoyl-ACP (n-C12:0ACP) [cytosol]. Fatty acyl ACP mitochondrial transport, no gene assigned.
- Myristoyl-ACP (n-C14:0ACP) [mitochondria] => Myristoyl-ACP (n-C14:0ACP) [cytosol]. Fatty acyl ACP mitochondrial transport, no gene assigned.
- Cis-tetradec-7-enoyl-[acyl-carrier protein] (n-C14:1) [mitochondria] => Cis-tetradec-7-enoyl-[acyl-carrier protein] (n-C14:1) [cytosol]. Fatty acyl ACP mitochondrial transport, no gene assigned.
- Palmitoyl-ACP (n-C16:0ACP) [mitochondria] => Palmitoyl-ACP (n-C16:0ACP) [cytosol]. Fatty acyl ACP mitochondrial transport, no gene assigned.
- Cis-hexadec-9-enoyl-[acyl-carrier protein] (n-C16:1) [mitochondria] => Cis-hexadec-9-enoyl-[acyl-carrier protein] (n-C16:1) [cytosol]. Fatty acyl ACP mitochondrial transport, no gene assigned.
- Octadecanoyl-ACP (n-C18:0ACP) [mitochondria] => Octadecanoyl-ACP (n-C18:0ACP) [cytosol]. Fatty acyl ACP mitochondrial transport, no gene assigned.
- Cis-octadec-11-enoyl-[acyl-carrier protein] (n-C18:1) [mitochondria] => Cis-octadec-11-enoyl-[acyl-carrier protein] (n-C18:1) [cytosol]. Fatty acyl ACP mitochondrial transport, no gene assigned.
- Octadecynoyl ACP n C182ACP [mitochondria] => Octadecynoyl ACP n C182ACP [cytosol]. Fatty acyl ACP mitochondrial transport, no gene assigned.
- FAD [cytosol] + FMN [mitochondria] => FAD [mitochondria] + FMN [cytosol]. FADFMN antiport, encoded by FLX1 [YIL134W].
- Formate [mitochondria] => Formate [cytosol]. Formate mitochondrial transport, no gene assigned.
- Farnesyl diphosphate [cytosol] <=> Farnesyl diphosphate [mitochondria]. Farnesyl diphosphate transport  mitochondrial, no gene assigned.
- Glycolaldehyde [cytosol] <=> Glycolaldehyde [mitochondria]. Glycoaldehyde mitochondrial transport, no gene assigned.
- L-Glutamate [cytosol] + Hydroxide ion [mitochondria] => L-Glutamate [mitochondria] + Hydroxide ion [cytosol]. L glutamate transport into mitochondria via hydroxide ion antiport, no gene assigned.
- Hydroxide ion [mitochondria] + Phosphate [cytosol] <=> Hydroxide ion [cytosol] + Phosphate [mitochondria]. Phosphate transport via hydroxide ion symport  mitochondrial, encoded by PIC2 [YER053C].
- L-Glutamate [cytosol] => L-Glutamate [mitochondria]. Glutamate transport  uniporter   mitochondrial, encoded by AGC1 [YPR021C].
- Glycerol 3-phosphate [cytosol] => Glycerol 3-phosphate [mitochondria]. Glycerol 3 phosphate shuttle, no gene assigned.
- Glycine [cytosol] + H+ [cytosol] <=> Glycine [mitochondria] + H+ [mitochondria]. Glycine mitochondrial transport via proton symport, no gene assigned.
- Guanosine [cytosol] + H+ [cytosol] <=> Guanosine [mitochondria] + H+ [mitochondria]. Guanosine mitochondrial transport via proton symport, no gene assigned.
- GDP [mitochondria] + GTP [cytosol] + H+ [cytosol] => GDP [cytosol] + GTP [mitochondria] + H+ [mitochondria]. GTPGDP translocase  mitochondrial  electroneutral, encoded by GGC1 [YDL198C].
- Guanine [cytosol] <=> Guanine [mitochondria]. Guanine mitochondrial transport via diffusion, no gene assigned.
- H2O [cytosol] <=> H2O [mitochondria]. H2O transport  mitochondrial, no gene assigned.
- All trans Hexaprenyl diphosphate [cytosol] <=> All trans Hexaprenyl diphosphate [mitochondria]. All trans hexaprenyl diphosphate transport  mitochondrial, no gene assigned.
- H+ [mitochondria] + L-Histidine [mitochondria] <=> H+ [cytosol] + L-Histidine [cytosol]. Histidine mitochondrial transport via proton symport, no gene assigned.
- Hydroxymethylglutaryl CoA [cytosol] <=> Hydroxymethylglutaryl CoA [mitochondria]. Hydroxymethylglutaryl CoA reversible mitochondrial transport, no gene assigned.
- Isoamyl alcohol [cytosol] <=> Isoamyl alcohol [mitochondria]. Isoamyl alcohol transport  mitochondrial, no gene assigned.
- Isobutyl alcohol [cytosol] <=> Isobutyl alcohol [mitochondria]. Isobutyl alcohol transport  mitochondrial, no gene assigned.
- Indole 3 acetaldehyde [cytosol] <=> Indole 3 acetaldehyde [mitochondria]. Indole 3 acetaldehyde mitochondrial transport via diffusion, no gene assigned.
- L-Isoleucine [mitochondria] => L-Isoleucine [cytosol]. Isoleucine transport from mitochondria to cytosol, no gene assigned.
- Indole 3 acetate [cytosol] <=> Indole 3 acetate [mitochondria]. Indole 3 acetate mitochondrial transport via diffusion, no gene assigned.
- Indole 3 ethanol [cytosol] <=> Indole 3 ethanol [mitochondria]. Tryptophol transport  mitochondrial, no gene assigned.
- Isopentenyl diphosphate [cytosol] <=> Isopentenyl diphosphate [mitochondria]. Isopentenyl diphosphate transport  mitochondrial, no gene assigned.
- H+ [cytosol] + L-Lysine [cytosol] <=> H+ [mitochondria] + L-Lysine [mitochondria]. Lysine mitochondrial transport via proton symport, no gene assigned.
- H+ [cytosol] + L-Lactate [cytosol] <=> H+ [mitochondria] + L-Lactate [mitochondria]. L lactate transport  mitochondrial, no gene assigned.
- H+ [mitochondria] + L-Methionine [mitochondria] <=> H+ [cytosol] + L-Methionine [cytosol]. Methionine mitochondrial transport via proton symport, no gene assigned.
- Ammonium [cytosol] <=> Ammonium [mitochondria]. NH3 mitochondrial transport, no gene assigned.
- H+ [cytosol] + NMN [cytosol] <=> H+ [mitochondria] + NMN [mitochondria]. NMN mitochondrial transport via proton symport, no gene assigned.
- O2 [cytosol] <=> O2 [mitochondria]. O2 transport  diffusion, no gene assigned.
- H+ [cytosol] + Oxaloacetate [cytosol] <=> H+ [mitochondria] + Oxaloacetate [mitochondria]. Oxaloacetate transport  mitochondrial, encoded by OAC1 [YKL120W].
- H+ [cytosol] + Ornithine [mitochondria] <=> H+ [mitochondria] + Ornithine [cytosol]. Ornithine mitochondrial transport via proton antiport, encoded by ORT1 [YOR130C].
- 2-Oxoglutarate [mitochondria] + Oxaloglutarate [cytosol] <=> 2-Oxoglutarate [cytosol] + Oxaloglutarate [mitochondria]. 2 oxodicarboylate transporter  mitochondrial, encoded by ODC1 [YPL134C] or ODC2 [YOR222W].
- Phenylacetaldehyde [cytosol] <=> Phenylacetaldehyde [mitochondria]. Phenylacetaldehyde transport  mitochondrial, no gene assigned.
- Pantetheine 4'-phosphate [cytosol] <=> Pantetheine 4'-phosphate [mitochondria]. Panthetheine 4  phosphate reversible mitochondrial transport, no gene assigned.
- (R)-Pantoate [cytosol] <=> (R)-Pantoate [mitochondria]. Pantothenate mitochondrial transport, no gene assigned.
- Adenosine 3',5'-bisphosphate [cytosol] <=> Adenosine 3',5'-bisphosphate [mitochondria]. Adenosine 3  5  bisphosphate mitochondrial transport, no gene assigned.
- Phosphatidate yeast specific [cytosol] <=> Phosphatidate yeast specific [mitochondria]. Phosphatidate reversible transport  mitochondrial  yeast specific, no gene assigned.
- All trans Pentaprenyl diphosphate [cytosol] <=> All trans Pentaprenyl diphosphate [mitochondria]. All trans Pentaprenyl diphosphate transport  mitochondrial, no gene assigned.
- Phosphatidylethanolamine yeast specific [cytosol] <=> Phosphatidylethanolamine yeast specific [mitochondria]. Phosphatidylethanolamine mitochondrial transport  yeast specific, no gene assigned.
- H+ [mitochondria] + L-Phenylalanine [mitochondria] <=> H+ [cytosol] + L-Phenylalanine [cytosol]. Phenylalanine mitochondrial transport via proton symport, no gene assigned.
- H+ [cytosol] + Phosphate [cytosol] <=> H+ [mitochondria] + Phosphate [mitochondria]. Phosphate transporter  mitochondrial, encoded by MIR1 [YJR077C].
- Protoporphyrinogen IX [cytosol] <=> Protoporphyrinogen IX [mitochondria]. Protoporphyrinogen IX mitochondrial transport, no gene assigned.
- L-Proline [cytosol] <=> L-Proline [mitochondria]. L proline transport  mitochondrial, no gene assigned.
- 5-Phospho-alpha-D-ribose 1-diphosphate [cytosol] <=> 5-Phospho-alpha-D-ribose 1-diphosphate [mitochondria]. PRPP reversible transport  mitochondrial, no gene assigned.
- Phosphatidylserine yeast specific [cytosol] <=> Phosphatidylserine yeast specific [mitochondria]. Phosphatidylserine mitochondrial  transport  yeast specific, no gene assigned.
- Quinolinate [cytosol] <=> Quinolinate [mitochondria]. Quinolinate reversible mitochondrial transport, no gene assigned.
- Riboflavin [cytosol] <=> Riboflavin [mitochondria]. Riboflavin reversible mitochondrial transport, no gene assigned.
- H+ [cytosol] + L-Serine [cytosol] <=> H+ [mitochondria] + L-Serine [mitochondria]. Serine mitochondrial transport via proton symport, no gene assigned.
- Thiamine diphosphate [cytosol] => Thiamine diphosphate [mitochondria]. Thiamine diphosphate transport  mitochondria, encoded by TPC1 [YGR096W].
- H+ [cytosol] + L-Threonine [cytosol] <=> H+ [mitochondria] + L-Threonine [mitochondria]. Threonine mitochondrial transport via proton symport, no gene assigned.
- H+ [cytosol] + L-Tryptophan [cytosol] <=> H+ [mitochondria] + L-Tryptophan [mitochondria]. Tryptophan mitochondrial transport via proton symport, no gene assigned.
- H+ [cytosol] + L-Tyrosine [cytosol] <=> H+ [mitochondria] + L-Tyrosine [mitochondria]. Tyrosine mitochondrial transport via proton symport, no gene assigned.
- 2 H+ [cytosol] + UMP [mitochondria] + UTP [cytosol] => 2 H+ [mitochondria] + UMP [cytosol] + UTP [mitochondria]. UTPUMP antiport, encoded by RIM2 [YBR192W].
- H+ [cytosol] + L-Valine [cytosol] <=> H+ [mitochondria] + L-Valine [mitochondria]. Valine reversible mitochondrial transport via proton symport, no gene assigned.
- L-Aspartate [mitochondria] + L-Glutamate [cytosol] => L-Aspartate [cytosol] + L-Glutamate [mitochondria]. Aspartate glutamate transporter, encoded by AGC1 [YPR021C].
- L-Aspartate [cytosol] + H+ [cytosol] <=> L-Aspartate [mitochondria] + H+ [mitochondria]. Aspartate mitochondrial transport via proton symport, no gene assigned.
- Fe2+ [cytosol] => Fe2+ [mitochondria]. Iron  II  uptake  mitochondrial, no gene assigned.
- Fe2+ [mitochondria] => Fe2+ [cytosol]. Iron  II  transport, no gene assigned.
- FADH2 [mitochondria] + Fumarate [cytosol] => FAD [mitochondria] + Succinate [cytosol]. Fumarate reductase  cytosolicmitochondrial (EC 1.3.5.1, 1.3.99.1), encoded by FRD1 [YEL047C].
- Phosphate [mitochondria] + Succinate [cytosol] => Phosphate [cytosol] + Succinate [mitochondria]. Succinate transport  mitochondrial, encoded by DIC1 [YLR348C].
- Fumarate [mitochondria] + Succinate [cytosol] => Fumarate [cytosol] + Succinate [mitochondria]. Succinate fumarate transport  mitochondrial, encoded by SFC1 [YJR095W] or DIC1 [YLR348C].